Pyrimidine catabolism in Parabacteroides gordonii DSM 23371
Subsystem of AGORA 1.03 Parabacteroides gordonii DSM 23371, a genome-scale metabolic model of Parabacteroides gordonii DSM 23371. It holds 11 reactions and 8 genes.

- dCMP + H2O + H+ ⇌ dUMP + Ammonium in the cytosol. DCMP Deaminase (EC 3.5.4.12), encoded by g.207225.CDS.2949.
- dUMP + H2O → Deoxyuridine + phosphate in the cytosol. 5-Nucleotidase (dUMP) (EC 3.1.3.5, 3.1.3.89), encoded by g.207225.CDS.2077.
- dCTP + 2 H2O → dUMP + Ammonium + Diphosphate in the cytosol. dCTP aminohydrolase (dUMP-forming), encoded by g.207225.CDS.2715.
- Deoxycytidine + H2O + H+ → Deoxyuridine + Ammonium in the cytosol. Deoxycytidine Deaminase (EC 3.5.4.5), encoded by g.207225.CDS.2715 or g.207225.CDS.2942.
- 5,6-dihydrouracil + H2O → N-carbamoyl-beta-alaninate + H+ in the cytosol. Dihydropyrimidinase (5, 6-Dihydrouracil) (EC 3.5.2.2), encoded by g.207225.CDS.2238 or g.207225.CDS.730.
- 5,6-dihydrothymine + H2O → 3-Ureidoisobutyrate + H+ in the cytosol. Dihydropyrimidinase (Dihydrothymine) (EC 3.5.2.2), encoded by g.207225.CDS.2238 or g.207225.CDS.730.
- dUTP + H2O → dUMP + H+ + Diphosphate in the cytosol. DUTP Diphosphatase (EC 3.6.1.-, 3.6.1.23, 3.6.1.9), encoded by g.207225.CDS.1613 or g.207225.CDS.3047.
- H2O + UMP → phosphate + Uridine in the cytosol. 5-Nucleotidase (UMP) (EC 3.1.3.5), no gene assigned.
- CMP + H2O → Cytidine + phosphate in the cytosol. 5-Nucleotidase (CMP) (EC 3.1.3.5, 3.1.3.91), no gene assigned.
- Cytidine + H2O + H+ → Ammonium + Uridine in the cytosol. Cytidine Deaminase (EC 3.5.4.5), encoded by g.207225.CDS.2715 or g.207225.CDS.2942.
- dTMP + H2O → phosphate + Thymidine in the cytosol. 5-Nucleotidase (dTMP) (EC 3.1.3.35, 3.1.3.5, 3.1.3.89), no gene assigned.